streptorubin B biosynthesis in an organism or community that the file does not name
Subsystem of B_wexlerae (DriesClose/Validation-PaRMMoSaHN), a genome-scale metabolic model of an organism or community that the file does not name. It holds 59 reactions and 8 genes.

- H+ + NADH + (2E)-Dodecenoyl-[acp] -> NAD + Dodecanoyl-ACP in the cytosol. Dodecanoyl-[acyl-carrier protein]:malonyl-CoA C-acyltransferase(decarboxylating, oxoacyl- and enoyl-reducing) (EC 1.3.1.9), encoded by KMAKEL_01520 or KMAKEL_20850. KEGG R04724; MetaNetX MNXR109080.
- H+ + Dodecanoyl-ACP + Malonyl-acyl-carrierprotein- -> CO2 + 3-oxotetradecanoyl-acp + ACP in the cytosol. dodecanoyl-[acyl-carrier-protein]:malonyl-[acyl-carrier-protein] C-acyltransferase (decarboxylating) (EC 2.3.1.179, 2.3.1.41), encoded by KMAKEL_15480 or KMAKEL_19550 or KMAKEL_19555 or KMAKEL_20850. KEGG R04726; MetaNetX MNXR109082.
- NADP + HMA <-> H+ + NADPH + 3-oxotetradecanoyl-acp in the cytosol. (3R)-3-Hydroxytetradecanoyl-[acyl-carrier-protein]:NADP+ oxidoreductase (EC 1.1.1.100), encoded by KMAKEL_15475 or KMAKEL_20850 or KMAKEL_20910. KEGG R04566; MetaNetX MNXR94944.
- Acetyl-CoA + ACP <-> CoA + Acetyl-ACP in the cytosol. acetyl-CoA:[acyl-carrier-protein] S-acetyltransferase (EC 2.3.1.38), encoded by KMAKEL_20850. KEGG R01624; MetaNetX MNXR95376.
- H+ + Malonyl-acyl-carrierprotein- + Acetyl-ACP -> CO2 + Acetoacetyl-ACP + ACP in the cytosol. Acyl-[acyl-carrier-protein]:malonyl-[acyl-carrier-protein] C-acyltransferase (decarboxylating) (EC 2.3.1.179, 2.3.1.41), encoded by KMAKEL_15480 or KMAKEL_19550 or KMAKEL_19555 or KMAKEL_20850. KEGG R04355; MetaNetX MNXR100912.
- NADP + (R)-3-Hydroxybutanoyl-[acyl-carrier protein] <-> H+ + NADPH + Acetoacetyl-ACP in the cytosol. (3R)-3-Hydroxybutanoyl-[acyl-carrier protein]:NADP+ oxidoreductase (EC 1.1.1.100), encoded by KMAKEL_15475 or KMAKEL_20850 or KMAKEL_20910. KEGG R04533; MetaNetX MNXR94951.
- (R)-3-Hydroxybutanoyl-[acyl-carrier protein] -> H2O + But-2-enoyl-[acyl-carrier protein] in the cytosol. (3R)-3-Hydroxybutanoyl-[acyl-carrier-protein] hydro-lyase (EC 4.2.1.59, 4.2.1.58, 4.2.1.60, 4.2.1.61), encoded by KMAKEL_15490. KEGG R04428; MetaNetX MNXR94886.
- H+ + NADH + But-2-enoyl-[acyl-carrier protein] -> NAD + Butyryl-ACP in the cytosol. Butyryl-[acyl-carrier protein]:malonyl-CoA C-acyltransferase(decarboxylating, oxoacyl- and enoyl-reducing) (EC 1.3.1.9), encoded by KMAKEL_01520 or KMAKEL_20850. KEGG R04429; MetaNetX MNXR108883.
- H+ + Butyryl-ACP + Malonyl-acyl-carrierprotein- -> CO2 + 3-Oxohexanoyl-[acp] + ACP in the cytosol. butyryl-[acyl-carrier protein]:malonyl-[acyl-carrier-protein] C-acyltransferase (decarboxylating) (EC 2.3.1.179, 2.3.1.41), encoded by KMAKEL_15480 or KMAKEL_19550 or KMAKEL_19555 or KMAKEL_20850. KEGG R04952; MetaNetX MNXR109245.
- NADP + D-3-Hydroxyhexanoyl-[acp] <-> H+ + NADPH + 3-Oxohexanoyl-[acp] in the cytosol. (3R)-3-Hydroxyhexanoyl-[acyl-carrier-protein]:NADP+ oxidoreductase (EC 1.1.1.100), encoded by KMAKEL_15475 or KMAKEL_20850 or KMAKEL_20910. KEGG R04953; MetaNetX MNXR94952.
- (R)-3-Hydroxyacyl-[acyl-carrier protein] <-> H2O + But-2-enoyl-[acyl-carrier protein] in the cytosol. 3-hydroxyacyl-[acyl-carrier-protein] dehydratase (n-C4:0) (EC 4.2.1.59, 4.2.1.58, 4.2.1.60, 4.2.1.61), encoded by KMAKEL_15490.
- D-3-Hydroxyhexanoyl-[acp] <-> H2O + (2E)-Hexenoyl-[acp] in the cytosol. (3R)-3-Hydroxybutanoyl-[acyl-carrier-protein] hydro-lyase (EC 2.3.1.86), encoded by KMAKEL_15490 or KMAKEL_20850. KEGG R04954; MetaNetX MNXR94887.
- H+ + NADH + (2E)-Hexenoyl-[acp] -> NAD + Hexanoyl-ACP in the cytosol. Hexanoyl-[acyl-carrier protein]:malonyl-CoA C-acyltransferase(decarboxylating, oxoacyl- and enoyl-reducing) (EC 1.3.1.9), encoded by KMAKEL_01520 or KMAKEL_20850. KEGG R04955; MetaNetX MNXR109246.
- H+ + Hexanoyl-ACP + Malonyl-acyl-carrierprotein- -> CO2 + 3-oxooctanoyl-acp + ACP in the cytosol. hexanoyl-[acyl-carrier protein]:malonyl-[acyl-carrier-protein] C-acyltransferase (decarboxylating) (EC 2.3.1.179, 2.3.1.41), encoded by KMAKEL_15480 or KMAKEL_19550 or KMAKEL_19555 or KMAKEL_20850. KEGG R04957; MetaNetX MNXR109248.
- NADP + (R)-3-Hydroxyoctanoyl-[acyl-carrier protein] <-> H+ + NADPH + 3-oxooctanoyl-acp in the cytosol. (3R)-3-Hydroxyoctanoyl-[acyl-carrier-protein]:NADP+ oxidoreductase (EC 1.1.1.100), encoded by KMAKEL_15475 or KMAKEL_20850 or KMAKEL_20910. KEGG R04536; MetaNetX MNXR94953.
- R-3-hydroxypalmitoyl-acyl-carrierprotein- <-> H2O + (2E)-Hexadecenoyl-[acp] in the cytosol. (3R)-3-Hydroxypalmitoyl-[acyl-carrier-protein] hydro-lyase (EC 2.3.1.86), encoded by KMAKEL_15490 or KMAKEL_20850. KEGG R04544; MetaNetX MNXR94881.
- H+ + NADH + (2E)-Hexadecenoyl-[acp] -> NAD + hexadecanoyl-acp in the cytosol. Hexadecanoyl-[acyl-carrier protein]:malonyl-CoA C-acyltransferase(decarboxylating, oxoacyl- and enoyl-reducing) (EC 1.3.1.9), encoded by KMAKEL_01520 or KMAKEL_20850. KEGG R04969; MetaNetX MNXR109258.
- H+ + NADH + (2E)-Hexadecenoyl-[acp] -> NAD + Palmitoyl-ACP in the cytosol. trans hexadecenoyl-[acp] reductase (EC 1.3.1.9), encoded by KMAKEL_01520.
- H+ + Malonyl-acyl-carrierprotein- + Palmitoyl-ACP -> CO2 + ACP + 3-Oxooctadecanoyl-[acyl-carrier protein] in the cytosol. 3-oxoacyl-[acyl-carrier-protein] synthase (n-C18:0) (EC 2.3.1.179, 2.3.1.41), encoded by KMAKEL_15480 or KMAKEL_19550 or KMAKEL_19555.
- H+ + NADPH + 3-Oxooctadecanoyl-[acyl-carrier protein] <-> NADP + R-3-Hydroxyoctadecanoyl-acyl-carrierprotein- in the cytosol. 3-oxoacyl-[acyl-carrier-protein] reductase (n-C18:0) (EC 1.1.1.100), encoded by KMAKEL_15475 or KMAKEL_20910.
- R-3-Hydroxyoctadecanoyl-acyl-carrierprotein- -> H2O + trans-octadec-2-enoyl-[acyl-carrier protein] in the cytosol. 3-hydroxyacyl-[acyl-carrier-protein] dehydratase (n-C18:0) (EC 4.2.1.59, 4.2.1.58, 4.2.1.60, 4.2.1.61), encoded by KMAKEL_15490. KEGG R07764; MetaNetX MNXR94883.
- (R)-3-Hydroxyoctanoyl-[acyl-carrier protein] -> H2O + (2E)-Octenoyl-[acp] in the cytosol. (3R)-3-Hydroxybutanoyl-[acyl-carrier-protein] hydro-lyase (EC 2.3.1.86), encoded by KMAKEL_15490 or KMAKEL_20850. KEGG R04537; MetaNetX MNXR94888.
- H+ + NADH + (2E)-Octenoyl-[acp] -> NAD + Octanoyl-ACP in the cytosol. Octanoyl-[acyl-carrier protein]:malonyl-CoA C-acyltransferase(decarboxylating, oxoacyl- and enoyl-reducing) (EC 1.3.1.9), encoded by KMAKEL_01520 or KMAKEL_20850. KEGG R04958; MetaNetX MNXR109249.
- H+ + Octanoyl-ACP + Malonyl-acyl-carrierprotein- -> CO2 + 3-oxodecanoyl-acp + ACP in the cytosol. Octanoyl-[acyl-carrier protein]:malonyl-[acyl-carrier-protein] C-acyltransferase (decarboxylating) (EC 2.3.1.179, 2.3.1.41), encoded by KMAKEL_15480 or KMAKEL_19550 or KMAKEL_19555 or KMAKEL_20850. KEGG R04960; MetaNetX MNXR109251.
- H+ + NADPH + 3-oxodecanoyl-acp -> NADP + (R)-3-Hydroxydecanoyl-[acyl-carrier protein] in the cytosol. (3R)-3-Hydroxydecanoyl-[acyl-carrier-protein]:NADP+ oxidoreductase (EC 1.1.1.100), encoded by KMAKEL_15475 or KMAKEL_20850 or KMAKEL_20910. KEGG R04534; MetaNetX MNXR94941.
- (R)-3-Hydroxydecanoyl-[acyl-carrier protein] <-> H2O + (2E)-Decenoyl-[acp] in the cytosol. (3R)-3-Hydroxybutanoyl-[acyl-carrier-protein] hydro-lyase (EC 2.3.1.86), encoded by KMAKEL_15490 or KMAKEL_20850. KEGG R04535; MetaNetX MNXR94876.
- H+ + NADH + (2E)-Decenoyl-[acp] -> NAD + Decanoyl-ACP in the cytosol. Decanoyl-[acyl-carrier protein]:malonyl-CoA C-acyltransferase(decarboxylating, oxoacyl- and enoyl-reducing) (EC 1.3.1.9), encoded by KMAKEL_01520 or KMAKEL_20850. KEGG R04961; MetaNetX MNXR109252.
- H+ + Decanoyl-ACP + Malonyl-acyl-carrierprotein- -> CO2 + 3-oxododecanoyl-acp + ACP in the cytosol. Decanoyl-[acyl-carrier protein]:malonyl-[acyl-carrier-protein] C-acyltransferase (decarboxylating) (EC 2.3.1.179, 2.3.1.41), encoded by KMAKEL_15480 or KMAKEL_19550 or KMAKEL_19555 or KMAKEL_20850. KEGG R04963; MetaNetX MNXR109254.
- NADP + D-3-Hydroxydodecanoyl-[acp] <-> H+ + NADPH + 3-oxododecanoyl-acp in the cytosol. (3R)-3-Hydroxydodecanoyl-[acyl-carrier-protein]:NADP+ oxidoreductase (EC 1.1.1.100), encoded by KMAKEL_15475 or KMAKEL_20850 or KMAKEL_20910. KEGG R04964; MetaNetX MNXR94942.
- HMA <-> H2O + (2E)-Tetradecenoyl-[acp] in the cytosol. (3R)-3-Hydroxypalmitoyl-[acyl-carrier-protein] hydro-lyase (EC 2.3.1.86), encoded by KMAKEL_15490 or KMAKEL_20850. KEGG R04568; MetaNetX MNXR94879.
- H+ + NADH + (2E)-Tetradecenoyl-[acp] -> NAD + Myristoyl-ACP in the cytosol. Tetradecanoyl-[acyl-carrier protein]:malonyl-CoA C-acyltransferase(decarboxylating, oxoacyl- and enoyl-reducing) (EC 1.3.1.9), encoded by KMAKEL_01520 or KMAKEL_20850. KEGG R04966; MetaNetX MNXR109255.
- H+ + Myristoyl-ACP + Malonyl-acyl-carrierprotein- -> CO2 + 3-oxohexadecanoyl-acp + ACP in the cytosol. Tetradecanoyl-[acyl-carrier protein]:malonyl-[acyl-carrier-protein] C-acyltransferase (decarboxylating) (EC 2.3.1.179, 2.3.1.41), encoded by KMAKEL_15480 or KMAKEL_19550 or KMAKEL_19555 or KMAKEL_20850. KEGG R04968; MetaNetX MNXR109257.
- NADP + R-3-hydroxypalmitoyl-acyl-carrierprotein- <-> H+ + NADPH + 3-oxohexadecanoyl-acp in the cytosol. (3R)-3-Hydroxypalmitoyl-[acyl-carrier-protein]:NADP+ oxidoreductase (EC 1.1.1.100), encoded by KMAKEL_15475 or KMAKEL_20850 or KMAKEL_20910. KEGG R04543; MetaNetX MNXR94946.
- H+ + NADH + trans-2,3-Dehydroacyl-[acyl-carrier protein] -> NAD + Acyl-[acyl-carrier protein] in the cytosol. acyl-[acyl-carrier-protein]:NAD+ oxidoreductase (EC 1.3.1.9), encoded by KMAKEL_01520. KEGG R01403; MetaNetX MNXR106970.
- R-3-hydroxypalmitoyl-acyl-carrierprotein- <-> H2O + 2-Hexadecenoyl-[acyl-carrier protein] in the cytosol. (3R)-3-Hydroxypalmitoyl-[acyl-carrier protein] hydro-lyase (EC 4.2.1.59, 4.2.1.58, 4.2.1.60, 4.2.1.61), encoded by KMAKEL_15490.
- H+ + NADH + (2E)-Octadecenoyl-[acp] -> NAD + Stearoyl-[acyl-carrier protein] in the cytosol. rxn07579 (EC 1.3.1.9), encoded by KMAKEL_01520. KEGG R07765; MetaNetX MNXR111353.
- H+ + Malonyl-acyl-carrierprotein- + cis-dec-3-enoyl-[acyl-carrier protein] -> CO2 + ACP + 3-oxo-cis-dodec-5-enoyl-[acyl-carrier protein] in the cytosol. 3-oxoacyl-[acyl-carrier-protein] synthase (n-C12:1) (EC 2.3.1.179, 2.3.1.41), encoded by KMAKEL_15480 or KMAKEL_19550 or KMAKEL_19555.
- H+ + NADPH + 3-oxo-cis-dodec-5-enoyl-[acyl-carrier protein] <-> NADP + (R)-3-hydroxy-cis-dodec-5-enoyl-[acyl-carrier protein] in the cytosol. 3-oxoacyl-[acyl-carrier-protein] reductase (n-C12:1) (EC 1.1.1.100), encoded by KMAKEL_15475 or KMAKEL_20910.
- (R)-3-hydroxy-cis-dodec-5-enoyl-[acyl-carrier protein] -> H2O + trans-3-cis-5-dodecenoyl-[acyl-carrier protein] in the cytosol. 3-hydroxyacyl-[acyl-carrier-protein] dehydratase (n-C12:1) (EC 4.2.1.59, 4.2.1.58, 4.2.1.60, 4.2.1.61), encoded by KMAKEL_15490.
- H+ + NADH + trans-3-cis-5-dodecenoyl-[acyl-carrier protein] <-> NAD + cis-dodec-5-enoyl-[acyl-carrier protein] in the cytosol. enoyl-[acyl-carrier-protein] reductase (NADH) (n-C12:1) (EC 1.3.1.9), encoded by KMAKEL_01520.
- H+ + Malonyl-acyl-carrierprotein- + cis-dodec-5-enoyl-[acyl-carrier protein] -> CO2 + ACP + 3-oxo-cis-myristol-7-eoyl-[acyl-carrier protein] in the cytosol. 3-oxoacyl-[acyl-carrier-protein] synthase (n-C14:1) (EC 2.3.1.179, 2.3.1.41), encoded by KMAKEL_15480 or KMAKEL_19550 or KMAKEL_19555.
- H+ + NADPH + 3-oxo-cis-myristol-7-eoyl-[acyl-carrier protein] <-> NADP + (R)-3-hydroxy-cis-myristol-7-eoyl-[acyl-carrier protein] in the cytosol. 3-oxoacyl-[acyl-carrier-protein] reductase (n-C14:1) (EC 1.1.1.100), encoded by KMAKEL_15475 or KMAKEL_20910.
- (R)-3-hydroxy-cis-myristol-7-eoyl-[acyl-carrier protein] -> H2O + trans-3-cis-7-myristoleoyl-[acyl-carrier protein] in the cytosol. 3-hydroxyacyl-[acyl-carrier-protein] dehydratase (n-C14:1) (EC 4.2.1.59, 4.2.1.58, 4.2.1.60, 4.2.1.61), encoded by KMAKEL_15490.
- H+ + NADH + trans-3-cis-7-myristoleoyl-[acyl-carrier protein] <-> NAD + Tetradecenoyl-ACP in the cytosol. enoyl-[acyl-carrier-protein] reductase (NADH) (n-C14:1) (EC 1.3.1.9), encoded by KMAKEL_01520.
- H+ + Malonyl-acyl-carrierprotein- + Tetradecenoyl-ACP -> CO2 + ACP + 3-oxo-cis-palm-9-eoyl-[acyl-carrier protein] in the cytosol. 3-oxoacyl-[acyl-carrier-protein] synthase (n-C16:1) (EC 2.3.1.179, 2.3.1.41), encoded by KMAKEL_15480 or KMAKEL_19550 or KMAKEL_19555.
- H+ + NADPH + 3-oxo-cis-palm-9-eoyl-[acyl-carrier protein] <-> NADP + (R)-3-hydroxy-cis-palm-9-eoyl-[acyl-carrier protein] in the cytosol. 3-oxoacyl-[acyl-carrier-protein] reductase (n-C16:1) (EC 1.1.1.100), encoded by KMAKEL_15475 or KMAKEL_20910.
- (R)-3-hydroxy-cis-palm-9-eoyl-[acyl-carrier protein] -> H2O + trans-3-cis-9-palmitoleoyl-[acyl-carrier protein] in the cytosol. 3-hydroxyacyl-[acyl-carrier-protein] dehydratase (n-C16:1) (EC 4.2.1.59, 4.2.1.58, 4.2.1.60, 4.2.1.61), encoded by KMAKEL_15490.
- H+ + NADH + trans-3-cis-9-palmitoleoyl-[acyl-carrier protein] <-> NAD + Hexadecenoyl-ACP in the cytosol. enoyl-[acyl-carrier-protein] reductase (NADH) (n-C16:1) (EC 1.3.1.9), encoded by KMAKEL_01520.
- H+ + Malonyl-acyl-carrierprotein- + Hexadecenoyl-ACP -> CO2 + ACP + 3-oxo-cis-vacc-11-enoyl-[acyl-carrier protein] in the cytosol. 3-oxoacyl-[acyl-carrier-protein] synthase (n-C18:1) (EC 2.3.1.179, 2.3.1.41), encoded by KMAKEL_15480 or KMAKEL_19550 or KMAKEL_19555.
- H+ + NADPH + 3-oxo-cis-vacc-11-enoyl-[acyl-carrier protein] <-> NADP + (R)-3-hydroxy-cis-vacc-11-enoyl-[acyl-carrier protein] in the cytosol. 3-oxoacyl-[acyl-carrier-protein] reductase (n-C18:1) (EC 1.1.1.100), encoded by KMAKEL_15475 or KMAKEL_20910.
- (R)-3-hydroxy-cis-vacc-11-enoyl-[acyl-carrier protein] -> H2O + trans-3-cis-11-vacceoyl-[acyl-carrier protein] in the cytosol. 3-hydroxyacyl-[acyl-carrier-protein] dehydratase (n-C18:1) (EC 4.2.1.59, 4.2.1.58, 4.2.1.60, 4.2.1.61), encoded by KMAKEL_15490.
- H+ + NADH + trans-3-cis-11-vacceoyl-[acyl-carrier protein] <-> NAD + Octadecenoyl-ACP in the cytosol. enoyl-[acyl-carrier-protein] reductase (NADH) (n-C18:1) (EC 1.3.1.9), encoded by KMAKEL_01520.
- H+ + Acetyl-CoA + Malonyl-acyl-carrierprotein- -> CO2 + CoA + Acetoacetyl-ACP in the cytosol. beta-ketoacyl-ACP synthase (2) (EC 2.3.1.180), no gene assigned. KEGG R10707; MetaNetX MNXR100913.
- 12 H+ + 8 NADPH + 4 Malonyl-acyl-carrierprotein- + Iso-C6:0 ACP -> 4 H2O + 4 CO2 + 8 NADP + 4 ACP + Iso-C14:0 ACP in the cytosol. b-ketoacyl synthetase (Iso-C14:0) (EC 2.3.1.179, 2.3.1.41), encoded by KMAKEL_15480 or KMAKEL_19550 or KMAKEL_19555.
- 12 H+ + 8 NADPH + 4 Malonyl-acyl-carrierprotein- + Iso-C7:0 ACP -> 4 H2O + 4 CO2 + 8 NADP + 4 ACP + iso-C15:0 ACP in the cytosol. b-ketoacyl synthetase (Iso-C15:0) (EC 2.3.1.179, 2.3.1.41), encoded by KMAKEL_15480 or KMAKEL_19550 or KMAKEL_19555.
- 15 H+ + 10 NADPH + 5 Malonyl-acyl-carrierprotein- + Fatty Acid (n-C5:0 ACP) -> 5 H2O + 5 CO2 + 10 NADP + 5 ACP + pentadecanoyl-ACP (n-C15:0ACP) in the cytosol. b-ketoacyl synthetase (C15:0) (EC 2.3.1.179, 2.3.1.41), encoded by KMAKEL_15480 or KMAKEL_19550 or KMAKEL_19555.
- 15 H+ + 10 NADPH + 5 Malonyl-acyl-carrierprotein- + Iso-C6:0 ACP -> 5 H2O + 5 CO2 + 10 NADP + 5 ACP + Iso-C16:0 ACP in the cytosol. b-ketoacyl synthetase (Iso-C16:0) (EC 2.3.1.179, 2.3.1.41), encoded by KMAKEL_15480 or KMAKEL_19550 or KMAKEL_19555.
- 18 H+ + 12 NADPH + 6 Malonyl-acyl-carrierprotein- + Fatty Acid (n-C5:0 ACP) -> 6 H2O + 6 CO2 + 12 NADP + 6 ACP + heptadecanoyl-ACP (n-C17:0ACP) in the cytosol. b-ketoacyl synthetase (C17:0) (EC 2.3.1.179, 2.3.1.41), encoded by KMAKEL_15480 or KMAKEL_19550 or KMAKEL_19555.
- H+ + Malonyl-acyl-carrierprotein- -> CO2 + Acetyl-ACP in the cytosol. MALONYL-ACPDECARBOX-RXN (EC 2.3.1.179, 2.3.1.41), encoded by KMAKEL_15480 or KMAKEL_19550 or KMAKEL_19555.